B_uniformis (behzadk/ParaGEM): Energy Metabolism
Organism: an organism or community that the file does not name
4 reactions and 5 genes.
The model file names no subsystems; reactions are grouped by the subsystem or pathway that their identifiers have in BiGG, VMH, KEGG or MetaCyc, so a group may be only a fragment of its pathway.

reaction | equation | compartment | EC | gene rule | PMID
FERIRDe: Quinon:iron(III) oxidoreductase | 2 Fe3+ [extracellular space] + Ubiquinol [cytosol] → 2 Fe2+ [extracellular space] + 2 H+ [extracellular space] + Ubiquinone [cytosol] | several | - | - | -
NADHDH: NADH dehydrogenase | 3 H+ [cytosol] + Nicotinamide adenine dinucleotide - reduced [cytosol] + Ubiquinone [cytosol] → Nicotinamide adenine dinucleotide [cytosol] + 2 H+ [extracellular space] + Ubiquinol [cytosol] | several | - | EDO55635_1 | -
RDXR: Rubredoxin oxidoreductase | Nicotinamide adenine dinucleotide - reduced + 2 Rubredoxin oxidized → H+ + Nicotinamide adenine dinucleotide + 2 Rubredoxin reduced | cytosol | - | (EDO51770_1 and EDO52328_1) or (EDO51770_1 and EDO54857_1) | -
SUCD3: Succinate dehydrogenase cytochrome b | Flavin adenine dinucleotide reduced + Ubiquinone → Flavin adenine dinucleotide oxidized + Ubiquinol | cytosol | - | EDO54685_1 | -